Thiamine metabolism in Enterococcus faecalis R712
Subsystem of 699186.6 (emmamglass/PATHGENN), a genome-scale metabolic model of Enterococcus faecalis R712. It holds 9 reactions and 8 genes.
The model file names no subsystems; reactions are grouped by the subsystem or pathway that their identifiers have in BiGG, VMH, KEGG or MetaCyc, so a group may be only a fragment of its pathway.
Identifiers like efa:EF2767 are KEGG genes, often of other species, which seem to stand in for this genome's matching genes.

reaction | equation | compartment | EC | gene rule | PMID
rxn32104_c: Thiamin Hydrolase | Toxopyrimidine + 4-Methyl-5--2-hydroxyethyl-thiazole → H2O + Thiamin | cytosol | 3.5.99.2 | efa:EF2767 | -
rxn32226_c: Thiamine Pyrophosphokinase | ATP + Thiamin ⇌ AMP + TPP + H+ | cytosol | 2.7.6.2 | efd:EFD32_2693 | -
rxn31790_c: Thiamin Diphosphate Phosphohydrolase | TPP + H2O ⇌ Phosphate + H+ + Thiamine phosphate | cytosol | 3.6.1.15 | psuu:Psuf_007680 or efd:EFD32_2695 | -
rxn33098_c: Rxnqt-4191.D | Thiamine phosphate + H2O → Thiamin + Phosphate + H+ | cytosol | 3.1.3.-, 3.1.3.100, 3.1.3.2 | psuu:Psuf_007680 or efd:EFD32_2695 or efd:EFD32_2553 | -
rxn29006_c: Tmp-Ppase | 4-Methyl-5--2-phosphoethyl-thiazole + 4-Amino-2-methyl-5-diphosphomethylpyrimidine + H+ ⇌ PPi + Thiamine phosphate | cytosol | 2.5.1.3 | efs:EFS1_2240 | -
rxn31983_c: Hydroxyethylthiazole Kinase | ATP + 4-Methyl-5--2-hydroxyethyl-thiazole ⇌ ADP + H+ + 4-Methyl-5--2-phosphoethyl-thiazole | cytosol | 2.7.1.50 | efs:EFS1_2241 | -
rxn28046_c: Hydroxymethylpyrimidine Kinase (Phosphorylating) | ATP + Toxopyrimidine ⇌ ADP + H+ + 4-Amino-5-phosphomethyl-2-methylpyrimidine | cytosol | 2.7.1.49 | efa:EF2775 | -
rxn28109_c: Hydroxymethylpyrimidine Phosphokinase | 4-Amino-5-phosphomethyl-2-methylpyrimidine + ATP ⇌ ADP + 4-Amino-2-methyl-5-diphosphomethylpyrimidine | cytosol | 2.7.4.7 | efa:EF2775 | -
rxn03909_c: 1-Deoxy-D-xylulose-5-phosphate pyruvate-lyase (carboxylating) | Pyruvate + H+ + Glyceraldehyde3-phosphate → 1-deoxy-D-xylulose5-phosphate + CO2 | cytosol | 2.2.1.7 | - | -